Peptide metabolism in Homo sapiens (part 2 of 2)
Subsystem of blankName (saracardoso/Metabolic_Models), a genome-scale metabolic model of Homo sapiens. It holds 242 reactions.

- H+ + 2 H2O + Lysyl-Arginyl-Leucine -> arginine + leucine + lysine in the cytosol. Metabolism (Formation/Degradation) of LysArgLeu, no gene assigned. Closed in the default model.
- 2 H2O + Lysyl-Cysteinyl-Histidine -> cysteine + histidine + lysine in the cytosol. Metabolism (Formation/Degradation) of LysCysHis, no gene assigned. Closed in the default model.
- 2 H2O + Lysyl-Glutaminyl-Phenylalanine -> glutamine + lysine + phenylalanine in the cytosol. Metabolism (Formation/Degradation) of LysGlnPhe, no gene assigned. Closed in the default model.
- 2 H2O + Lysyl-Glutamyl-Glutamate -> 2 glutamate + lysine in the cytosol. Metabolism (Formation/Degradation) of LysGluGlu, no gene assigned. Closed in the default model.
- 2 H2O + Lysyl-Lysyl-Lysine -> 3 lysine in the cytosol. Metabolism (Formation/Degradation) of LysLysLys, no gene assigned. Closed in the default model.
- 2 H2O + Lysyl-Phenylalanyl-Isoleucine -> isoleucine + lysine + phenylalanine in the cytosol. Metabolism (Formation/Degradation) of LysPheIle, no gene assigned. Closed in the default model.
- 2 H2O + Lysyl-Tryptophanyl-Arginine -> arginine + lysine + tryptophan in the cytosol. Metabolism (Formation/Degradation) of LysTrpArg, no gene assigned. Closed in the default model.
- 2 H2O + Lysyl-Tyrosyl-Isoleucine -> isoleucine + lysine + tyrosine in the cytosol. Metabolism (Formation/Degradation) of LystyrIle, no gene assigned. Closed in the default model.
- 2 H2O + Lysyl-Valyl-Phenylalanine -> lysine + phenylalanine + valine in the cytosol. Metabolism (Formation/Degradation) of LysValPhe, no gene assigned. Closed in the default model.
- 2 H2O + Lysyl-Valyl-Tryptophan -> lysine + tryptophan + valine in the cytosol. Metabolism (Formation/Degradation) of LysValTrp, no gene assigned. Closed in the default model.
- 2 H2O + Methionyl-Arginyl-Leucine -> arginine + leucine + methionine in the cytosol. Metabolism (Formation/Degradation) of MetArgLeu, no gene assigned. Closed in the default model.
- 2 H2O + Methionyl-Asparaginyl-Tyrosine -> asparagine + methionine + tyrosine in the cytosol. Metabolism (Formation/Degradation) of MetAsntyr, no gene assigned. Closed in the default model.
- 2 H2O + Methionyl-Glutaminyl-Tyrosine -> glutamine + methionine + tyrosine in the cytosol. Metabolism (Formation/Degradation) of MetGlntyr, no gene assigned. Closed in the default model.
- 2 H2O + Methionyl-Glycyl-Arginine -> arginine + glycine + methionine in the cytosol. Metabolism (Formation/Degradation) of MetGlyArg, no gene assigned. Closed in the default model.
- 2 H2O + Methionyl-Histidyl-Lysine -> histidine + lysine + methionine in the cytosol. Metabolism (Formation/Degradation) of MetHisLys, no gene assigned. Closed in the default model.
- 2 H2O + Methionyl-Methionyl-Isoleucine -> isoleucine + 2 methionine in the cytosol. Metabolism (Formation/Degradation) of MetMetIle, no gene assigned. Closed in the default model.
- 2 H2O + Methionyl-Phenylalanyl-Arginine -> arginine + methionine + phenylalanine in the cytosol. Metabolism (Formation/Degradation) of MetPheArg, no gene assigned. Closed in the default model.
- 2 H2O + Methionyl-Tryptophanyl-Phenylalanine -> methionine + phenylalanine + tryptophan in the cytosol. Metabolism (Formation/Degradation) of MetTrpPhe, no gene assigned. Closed in the default model.
- 2 H2O + Phenylalanyl-Asparaginyl-Methionine -> asparagine + methionine + phenylalanine in the cytosol. Metabolism (Formation/Degradation) of PheAsnMet, no gene assigned. Closed in the default model.
- H2O + Phenylalanyl-Aspartate -> aspartate + phenylalanine in the cytosol. Metabolism (Formation/Degradation) of PheAsp, no gene assigned. Closed in the default model.
- 2 H2O + Phenylalanyl-Glutaminyl-Phenylalanine -> glutamine + 2 phenylalanine in the cytosol. Metabolism (Formation/Degradation) of PheGlnPhe, no gene assigned. Closed in the default model.
- H2O + Phenylalanyl-Leucine -> leucine + phenylalanine in the cytosol. Metabolism (Formation/Degradation) of PheLeu, no gene assigned. Closed in the default model.
- 2 H2O + Phenylalanyl-Leucyl-Aspartate -> aspartate + leucine + phenylalanine in the cytosol. Metabolism (Formation/Degradation) of PheLeuAsp, no gene assigned. Closed in the default model.
- 2 H2O + Phenylalanyl-Leucyl-Histidine -> histidine + leucine + phenylalanine in the cytosol. Metabolism (Formation/Degradation) of PheLeuHis, no gene assigned. Closed in the default model.
- 2 H2O + Phenylalanyl-Lysyl-Alanine -> alanine + lysine + phenylalanine in the cytosol. Metabolism (Formation/Degradation) of PheLysAla, no gene assigned. Closed in the default model.
- 2 H2O + Phenylalanyl-Lysyl-Proline -> lysine + phenylalanine + proline in the cytosol. Metabolism (Formation/Degradation) of PheLysPro, no gene assigned. Closed in the default model.
- H2O + Phenylalanyl-Phenylalanine -> 2 phenylalanine in the cytosol. Metabolism (Formation/Degradation) of PhePhe, no gene assigned. Closed in the default model.
- 2 H2O + Phenylalanyl-Phenylalaninyl-Asparagine -> asparagine + 2 phenylalanine in the cytosol. Metabolism (Formation/Degradation) of PhePheAsn, no gene assigned. Closed in the default model.
- 2 H2O + Phenylalanyl-Phenylalaninyl-Threonine -> 2 phenylalanine + threonine in the cytosol. Metabolism (Formation/Degradation) of PhePheThr, no gene assigned. Closed in the default model.
- 2 H2O + Phenylalanyl-Prolyl-Arginine -> arginine + phenylalanine + proline in the cytosol. Metabolism (Formation/Degradation) of PheProArg, no gene assigned. Closed in the default model.
- 2 H2O + Phenylalanyl-Seryl-Tryptophan -> phenylalanine + serine + tryptophan in the cytosol. Metabolism (Formation/Degradation) of PheSerTrp, no gene assigned. Closed in the default model.
- 2 H2O + Phenylalanyl-Threonyl-Lysine -> lysine + phenylalanine + threonine in the cytosol. Metabolism (Formation/Degradation) of PheThrLys, no gene assigned. Closed in the default model.
- 2 H2O + Phenylalanyl-Tryptophanyl-Leucine -> leucine + phenylalanine + tryptophan in the cytosol. Metabolism (Formation/Degradation) of PheTrpLeu, no gene assigned. Closed in the default model.
- H2O + Phenylalanyl-Tyrosine -> phenylalanine + tyrosine in the cytosol. Metabolism (Formation/Degradation) of Phetyr, no gene assigned. Closed in the default model.
- 2 H2O + Phenylalanyl-Tyrosinyl-Glutamine -> glutamine + phenylalanine + tyrosine in the cytosol. Metabolism (Formation/Degradation) of PhetyrGln, no gene assigned. Closed in the default model.
- 2 H2O + Phenylalanyl-Tyrosinyl-Lysine -> lysine + phenylalanine + tyrosine in the cytosol. Metabolism (Formation/Degradation) of PhetyrLys, no gene assigned. Closed in the default model.
- 2 H2O + Prolyl-Arginyl-Aspartate -> arginine + aspartate + proline in the cytosol. Metabolism (Formation/Degradation) of ProArgAsp, no gene assigned. Closed in the default model.
- 2 H2O + Prolyl-Arginyl-Cysteine -> arginine + cysteine + proline in the cytosol. Metabolism (Formation/Degradation) of ProArgCys, no gene assigned. Closed in the default model.
- 2 H2O + Prolyl-Asparaginyl-Cysteine -> asparagine + cysteine + proline in the cytosol. Metabolism (Formation/Degradation) of ProAsnCys, no gene assigned. Closed in the default model.
- H2O + Prolyl-Cysteine -> cysteine + proline in the cytosol. Metabolism (Formation/Degradation) of ProCys, no gene assigned. Closed in the default model.
- 2 H2O + Prolyl-Glutaminyl-Proline -> glutamine + 2 proline in the cytosol. Metabolism (Formation/Degradation) of ProGlnPro, no gene assigned. Closed in the default model.
- 2 H2O + Prolyl-Glutamatsyl-Lysine -> glutamate + lysine + proline in the cytosol. Metabolism (Formation/Degradation) of ProGluLys, no gene assigned. Closed in the default model.
- H2O + Prolyl-Histidine -> histidine + proline in the cytosol. Metabolism (Formation/Degradation) of ProHis, no gene assigned. Closed in the default model.
- 2 H2O + Prolyl-Histidyl-Tyrosine -> H+ + histidine + proline + tyrosine in the cytosol. Metabolism (Formation/Degradation) of ProHistyr, no gene assigned. Closed in the default model.
- 2 H2O + Prolyl-Leucyl-Arginine -> arginine + leucine + proline in the cytosol. Metabolism (Formation/Degradation) of ProLeuArg, no gene assigned. Closed in the default model.
- 2 H2O + Prolyl-Lysyl-Proline -> lysine + 2 proline in the cytosol. Metabolism (Formation/Degradation) of ProLysPro, no gene assigned. Closed in the default model.
- H2O + Prolyl-Phenylalanine -> phenylalanine + proline in the cytosol. Metabolism (Formation/Degradation) of ProPhe, no gene assigned. Closed in the default model.
- 2 H2O + Prolyl-Prolyl-Arginine -> arginine + 2 proline in the cytosol. Metabolism (Formation/Degradation) of ProProArg, no gene assigned. Closed in the default model.
- 2 H2O + Prolyl-Prolyl-Proline -> 3 proline in the cytosol. Metabolism (Formation/Degradation) of ProProPro, no gene assigned. Closed in the default model.
- 2 H2O + Prolyl-Tryptophanyl-Lysine -> lysine + proline + tryptophan in the cytosol. Metabolism (Formation/Degradation) of ProTrpLys, no gene assigned. Closed in the default model.
- 2 H2O + Prolyl-Tryptophanyl-Threonine -> proline + threonine + tryptophan in the cytosol. Metabolism (Formation/Degradation) of ProTrpThr, no gene assigned. Closed in the default model.
- 2 H2O + Prolyl-Valyl-Glutamine -> glutamine + proline + valine in the cytosol. Metabolism (Formation/Degradation) of ProValGln, no gene assigned. Closed in the default model.
- 2 H2O + Seryl-Arginyl-Alanine -> alanine + arginine + serine in the cytosol. Metabolism (Formation/Degradation) of SerArgAla, no gene assigned. Closed in the default model.
- 2 H2O + Seryl-Arginyl-Tryptophan -> arginine + serine + tryptophan in the cytosol. Metabolism (Formation/Degradation) of SerArgTrp, no gene assigned. Closed in the default model.
- 2 H2O + Seryl-Cysteinyl-Arginine -> arginine + cysteine + serine in the cytosol. Metabolism (Formation/Degradation) of SerCysArg, no gene assigned. Closed in the default model.
- 2 H2O + Seryl-Glycyl-Glutamate -> glutamate + glycine + serine in the cytosol. Metabolism (Formation/Degradation) of SerGlyGlu, no gene assigned. Closed in the default model.
- 2 H2O + Seryl-Lysyl-Histidine -> histidine + lysine + serine in the cytosol. Metabolism (Formation/Degradation) of SerLysHis, no gene assigned. Closed in the default model.
- 2 H2O + Seryl-Phenylalanyl-Lysine -> lysine + phenylalanine + serine in the cytosol. Metabolism (Formation/Degradation) of SerPheLys, no gene assigned. Closed in the default model.
- 2 H2O + Seryl-Tryptophanyl-Histidine -> histidine + serine + tryptophan in the cytosol. Metabolism (Formation/Degradation) of SerTrpHis, no gene assigned. Closed in the default model.
- 2 H2O + Threonyl-Arginyl-Tyrosine -> arginine + threonine + tyrosine in the cytosol. Metabolism (Formation/Degradation) of ThrArgtyr, no gene assigned. Closed in the default model.
- 2 H2O + Threonyl-Asparaginyl-Tyrosine -> asparagine + threonine + tyrosine in the cytosol. Metabolism (Formation/Degradation) of ThrAsntyr, no gene assigned. Closed in the default model.
- 2 H2O + Threonyl-Glutaminyl-Glutamate -> glutamate + glutamine + threonine in the cytosol. Metabolism (Formation/Degradation) of ThrGlnGlu, no gene assigned. Closed in the default model.
- 2 H2O + Threonyl-Glutaminyl-Tyrosine -> glutamine + threonine + tyrosine in the cytosol. Metabolism (Formation/Degradation) of ThrGlntyr, no gene assigned. Closed in the default model.
- 2 H2O + Threonyl-Histidinyl-Histidine -> 2 histidine + threonine in the cytosol. Metabolism (Formation/Degradation) of ThrHisHis, no gene assigned. Closed in the default model.
- 2 H2O + Threonyl-Isoleucyl-Arginine -> arginine + isoleucine + threonine in the cytosol. Metabolism (Formation/Degradation) of ThrIleArg, no gene assigned. Closed in the default model.
- 2 H2O + Threonyl-Methionyl-Arginine -> arginine + methionine + threonine in the cytosol. Metabolism (Formation/Degradation) of ThrMetArg, no gene assigned. Closed in the default model.
- 2 H2O + Threonyl-Phenylalanyl-Arginine -> arginine + phenylalanine + threonine in the cytosol. Metabolism (Formation/Degradation) of ThrPheArg, no gene assigned. Closed in the default model.
- 2 H2O + Threonyl-Seryl-Arginine -> arginine + serine + threonine in the cytosol. Metabolism (Formation/Degradation) of ThrSerArg, no gene assigned. Closed in the default model.
- 2 H2O + Threonyl-Threonyl-Arginine -> arginine + 2 threonine in the cytosol. Metabolism (Formation/Degradation) of ThrThrArg, no gene assigned. Closed in the default model.
- 2 H2O + Threonyl-Tyrosyl-Methionine -> methionine + threonine + tyrosine in the cytosol. Metabolism (Formation/Degradation) of ThrtyrMet, no gene assigned. Closed in the default model.
- 2 H2O + Tryptophanyl-Alanyl-Proline -> alanine + proline + tryptophan in the cytosol. Metabolism (Formation/Degradation) of TrpAlaPro, no gene assigned. Closed in the default model.
- 2 H2O + Tryptophanyl-Arginyl-Alanine -> alanine + arginine + tryptophan in the cytosol. Metabolism (Formation/Degradation) of TrpArgAla, no gene assigned. Closed in the default model.
- 2 H2O + Tryptophanyl-Glutaminyl-Glutamine -> 2 glutamine + tryptophan in the cytosol. Metabolism (Formation/Degradation) of TrpGlnGln, no gene assigned. Closed in the default model.
- 2 H2O + Tryptophanyl-Glutamyl-Glycine -> glutamate + glycine + tryptophan in the cytosol. Metabolism (Formation/Degradation) of TrpGluGly, no gene assigned. Closed in the default model.
- 2 H2O + Tryptophanyl-Glutamyl-Leucine -> glutamate + leucine + tryptophan in the cytosol. Metabolism (Formation/Degradation) of TrpGluLeu, no gene assigned. Closed in the default model.
- 2 H2O + Tryptophanyl-Glutamyl-Proline -> glutamate + proline + tryptophan in the cytosol. Metabolism (Formation/Degradation) of TrpGluPro, no gene assigned. Closed in the default model.
- 2 H2O + Tryptophanyl-Glutamyl-Tyrosine -> glutamate + tryptophan + tyrosine in the cytosol. Metabolism (Formation/Degradation) of TrpGlutyr, no gene assigned. Closed in the default model.
- 2 H2O + Tryptophanyl-Glycyl-Valine -> glycine + tryptophan + valine in the cytosol. Metabolism (Formation/Degradation) of TrpGlyVal, no gene assigned. Closed in the default model.
- 2 H2O + Tryptophanyl-Histidyl-Methionine -> histidine + methionine + tryptophan in the cytosol. Metabolism (Formation/Degradation) of TrpHisMet, no gene assigned. Closed in the default model.
- 2 H2O + Tryptophanyl-Isoleucyl-Lysine -> isoleucine + lysine + tryptophan in the cytosol. Metabolism (Formation/Degradation) of TrpIleLys, no gene assigned. Closed in the default model.
- 2 H2O + Tryptophanyl-Isoleucyl-Tryptophan -> isoleucine + 2 tryptophan in the cytosol. Metabolism (Formation/Degradation) of TrpIleTrp, no gene assigned. Closed in the default model.
- 2 H2O + Tryptophanyl-Leucyl-Valine -> leucine + tryptophan + valine in the cytosol. Metabolism (Formation/Degradation) of TrpLeuVal, no gene assigned. Closed in the default model.
- H2O + Tryptophanyl-Lysine -> lysine + tryptophan in the cytosol. Metabolism (Formation/Degradation) of TrpLys, no gene assigned. Closed in the default model.
- 2 H2O + Tryptophanyl-Methionyl-Arginine -> arginine + methionine + tryptophan in the cytosol. Metabolism (Formation/Degradation) of TrpMetArg, no gene assigned. Closed in the default model.
- 2 H2O + Tryptophanyl-Methionyl-Valine -> methionine + tryptophan + valine in the cytosol. Metabolism (Formation/Degradation) of TrpMetVal, no gene assigned. Closed in the default model.
- H2O + Tryptophanyl-Phenylalanine -> phenylalanine + tryptophan in the cytosol. Metabolism (Formation/Degradation) of TrpPhe, no gene assigned. Closed in the default model.
- 2 H2O + Tryptophanyl-Prolyl-Leucine -> leucine + proline + tryptophan in the cytosol. Metabolism (Formation/Degradation) of TrpProLeu, no gene assigned. Closed in the default model.
- 2 H2O + Tryptophanyl-Prolyl-Valine -> proline + tryptophan + valine in the cytosol. Metabolism (Formation/Degradation) of TrpProVal, no gene assigned. Closed in the default model.
- 2 H2O + Tryptophanyl-Seryl-Tyrosine -> serine + tryptophan + tyrosine in the cytosol. Metabolism (Formation/Degradation) of TrpSertyr, no gene assigned. Closed in the default model.
- 2 H2O + Tryptophanyl-Threonyl-Glutamate -> glutamate + threonine + tryptophan in the cytosol. Metabolism (Formation/Degradation) of TrpThrGlu, no gene assigned. Closed in the default model.
- 2 H2O + Tryptophanyl-Threonyl-Isoleucine -> isoleucine + threonine + tryptophan in the cytosol. Metabolism (Formation/Degradation) of TrpThrIle, no gene assigned. Closed in the default model.
- 2 H2O + Tryptophanyl-Threonyl-Tyrosine -> threonine + tryptophan + tyrosine in the cytosol. Metabolism (Formation/Degradation) of TrpThrtyr, no gene assigned. Closed in the default model.
- 2 H2O + Tryptophanyl-Tyrosyl-Glutamine -> glutamine + tryptophan + tyrosine in the cytosol. Metabolism (Formation/Degradation) of TrptyrGln, no gene assigned. Closed in the default model.
- 2 H2O + Tryptophanyl-Tyrosyl-Tyrosine -> tryptophan + 2 tyrosine in the cytosol. Metabolism (Formation/Degradation) of Trptyrtyr, no gene assigned. Closed in the default model.
- 2 H2O + Tryptophanyl-Valyl-Aspartate -> aspartate + tryptophan + valine in the cytosol. Metabolism (Formation/Degradation) of TrpValAsp, no gene assigned. Closed in the default model.
- H2O + Tyrosyl-Alanine -> alanine + tyrosine in the cytosol. Metabolism (Formation/Degradation) of TyrAla, no gene assigned. Closed in the default model.
- 2 H2O + Tyrosyl-Alaninyl-Phenylalanine -> alanine + phenylalanine + tyrosine in the cytosol. Metabolism (Formation/Degradation) of TyrAlaPhe, no gene assigned. Closed in the default model.
- 2 H2O + Tyrosyl-Arginyl-Glutamate -> arginine + glutamate + tyrosine in the cytosol. Metabolism (Formation/Degradation) of TyrArgGlu, no gene assigned. Closed in the default model.
- 2 H2O + Tyrosyl-Arginyl-Serine -> arginine + serine + tyrosine in the cytosol. Metabolism (Formation/Degradation) of TyrArgSer, no gene assigned. Closed in the default model.
- 2 H2O + Tyrosyl-Aspartyl-Arginine -> arginine + aspartate + tyrosine in the cytosol. Metabolism (Formation/Degradation) of TyrAspArg, no gene assigned. Closed in the default model.
- 2 H2O + Tyrosyl-Cysteinyl-Glycine -> cysteine + glycine + tyrosine in the cytosol. Metabolism (Formation/Degradation) of TyrCysGly, no gene assigned. Closed in the default model.
- 2 H2O + Tyrosyl-Cysteinyl-Threonine -> cysteine + threonine + tyrosine in the cytosol. Metabolism (Formation/Degradation) of TyrCysThr, no gene assigned. Closed in the default model.
- H2O + Tyrosyl-Glutamate -> glutamate + tyrosine in the cytosol. Metabolism (Formation/Degradation) of TyrGlu, no gene assigned. Closed in the default model.
- 2 H2O + Tyrosyl-Leucyl-Arginine -> arginine + leucine + tyrosine in the cytosol. Metabolism (Formation/Degradation) of TyrLeuArg, no gene assigned. Closed in the default model.
- 2 H2O + Tyrosyl-Phenylalanyl-Tyrosine -> phenylalanine + 2 tyrosine in the cytosol. Metabolism (Formation/Degradation) of TyrPhetyr, no gene assigned. Closed in the default model.
- H2O + Tyrosyl-Threonine -> threonine + tyrosine in the cytosol. Metabolism (Formation/Degradation) of TyrThr, no gene assigned. Closed in the default model.
- 2 H2O + Tyrosyl-Tryptophanyl-Phenylalanine -> phenylalanine + tryptophan + tyrosine in the cytosol. Metabolism (Formation/Degradation) of TyrTrpPhe, no gene assigned. Closed in the default model.
- H2O + Tyrosyl-Tyrosine -> 2 tyrosine in the cytosol. Metabolism (Formation/Degradation) of Tyrtyr, no gene assigned. Closed in the default model.
- 2 H2O + Tyrosyl-Valyl-Methionine -> methionine + tyrosine + valine in the cytosol. Metabolism (Formation/Degradation) of TyrValMet, no gene assigned. Closed in the default model.
- 2 H2O + Valyl-Arginyl-Glycine -> arginine + glycine + valine in the cytosol. Metabolism (Formation/Degradation) of ValArgGly, no gene assigned. Closed in the default model.
- 2 H2O + Valyl-Histidyl-Asparagine -> asparagine + histidine + valine in the cytosol. Metabolism (Formation/Degradation) of ValHisAsn, no gene assigned. Closed in the default model.
- 2 H2O + Valyl-Leucyl-Phenylalanine -> leucine + phenylalanine + valine in the cytosol. Metabolism (Formation/Degradation) of ValLeuPhe, no gene assigned. Closed in the default model.
- 2 H2O + Valyl-Lysyl-Tyrosine -> lysine + tyrosine + valine in the cytosol. Metabolism (Formation/Degradation) of ValLystyr, no gene assigned. Closed in the default model.
- 2 H2O + Valyl-Phenylalanyl-Arginine -> arginine + phenylalanine + valine in the cytosol. Metabolism (Formation/Degradation) of ValPheArg, no gene assigned. Closed in the default model.
- 2 H2O + Valyl-Prolyl-Tryptophan -> proline + tryptophan + valine in the cytosol. Metabolism (Formation/Degradation) of ValProTrp, no gene assigned. Closed in the default model.
- 2 H2O + Valyl-Seryl-Arginine -> arginine + serine + valine in the cytosol. Metabolism (Formation/Degradation) of ValSerArg, no gene assigned. Closed in the default model.
- 2 H2O + Valyl-Tryptophanyl-Phenylalanine -> phenylalanine + tryptophan + valine in the cytosol. Metabolism (Formation/Degradation) of ValTrpPhe, no gene assigned. Closed in the default model.
- 2 H2O + Valyl-Tryptophanyl-Valine -> tryptophan + 2 valine in the cytosol. Metabolism (Formation/Degradation) of ValTrpVal, no gene assigned. Closed in the default model.
- H2O + Valyl-Valine -> 2 valine in the cytosol. Metabolism (Formation/Degradation) of ValVal, no gene assigned. Closed in the default model.
- 2 H2O + Tryptophanyl-Glycyl-Aspartate -> aspartate + glycine + tryptophan in the cytosol. Metabolism (Formation/Degradation) of TrpGlyAsp, no gene assigned. Closed in the default model.